One carbon pool by folate - Helicobacter pylori Rif1
KEGG pathway her00670
Organism: Helicobacter pylori Rif1 (Prokaryotes > Bacteria > Campylobacterota > Helicobacter)
Genes are placed on KEGG's reference pathway by orthology. The organism may not use every step.
Class: Metabolism > Metabolism of cofactors and vitamins

C1-unit interconversion, prokaryotes (module M00140, partly present):
1. Tetrahydrofolate <=> 5,10-Methylenetetrahydrofolate. 5,10-Methylenetetrahydrofolate + Glycine + H2O <=> Tetrahydrofolate + L-Serine (R00945, EC 2.1.2.1). Catalysed by glycine hydroxymethyltransferase: C695_00910.
2. 5,10-Methylenetetrahydrofolate <=> 5,10-Methenyltetrahydrofolate. 5,10-Methylenetetrahydrofolate + NADP+ <=> 5,10-Methenyltetrahydrofolate + NADPH (R01220, EC 1.5.1.5). Catalysed by methylenetetrahydrofolate dehydrogenase (NADP+) / methenyltetrahydrofolate cyclohydrolase: C695_02980.
3. 5,10-Methenyltetrahydrofolate <=> 10-Formyltetrahydrofolate. 5,10-Methenyltetrahydrofolate + H2O <=> 10-Formyltetrahydrofolate + H+ (R01655, EC 3.5.4.9). Catalysed by methylenetetrahydrofolate dehydrogenase (NADP+) / methenyltetrahydrofolate cyclohydrolase: C695_02980.
4. 10-Formyltetrahydrofolate <=> Tetrahydrofolate. Reaction R00943. No gene is listed for this step.

Further reactions:
* 5,10-Methylenetetrahydrofolate <=> Tetrahydrofolate. 5,10-Methylenetetrahydrofolate + dUMP + NADPH + H+ <=> Tetrahydrofolate + dTMP + NADP+ (R06613, EC 2.1.1.148). Catalysed by thymidylate synthase (FAD): thyX (C695_07960).
* Folinic acid => 5,10-Methenyltetrahydrofolate. ATP + Folinic acid + H+ <=> ADP + Orthophosphate + 5,10-Methenyltetrahydrofolate (R02301, EC 6.3.3.2). Catalysed by 5-formyltetrahydrofolate cyclo-ligase: C695_03920.
* 10-Formyltetrahydrofolate => Tetrahydrofolate. 10-Formyltetrahydrofolate + H2O <=> Formate + Tetrahydrofolate (R00944, EC 3.5.1.10). Catalysed by formyltetrahydrofolate deformylase: C695_07435.
* 10-Formyltetrahydrofolate => Tetrahydrofolate. L-Methionyl-tRNA + 10-Formyltetrahydrofolate <=> Tetrahydrofolate + N-Formylmethionyl-tRNA (R03940, EC 2.1.2.9). Catalysed by methionyl-tRNA formyltransferase: fmt (C695_05890).
